One subsystem of 46506.2062 (emmamglass/Bacterial_Pathogens_GENRE_Database), a genome-scale metabolic model of Bacteroides stercoris: 3 reactions and 3 genes.
The model file names no subsystems; reactions are grouped by the subsystem or pathway that their identifiers have in BiGG, VMH, KEGG or MetaCyc, so a group may be only a fragment of its pathway.
The model names genes by KEGG entries, such as thc:TCCBUS3UF1_17280. These are probably homologs, not this organism's own genes.

1. 5-fluoromuconolactone lactonohydrolase, EC 3.1.1.45
   5-Fluoromuconolactone + H2O <-> F- + 2 H+ + Maleylacetate  (cytosol)
   Genes: thc:TCCBUS3UF1_17280 or lgl:AO203_08880

2. 4-fluoromuconolactone lactonohydrolase, EC 3.1.1.45
   4-Fluoromuconolactone + H2O <-> 2 H+ + F- + Maleylacetate  (cytosol)
   Genes: thc:TCCBUS3UF1_17280 or lgl:AO203_08880

3. 4-fluoromuconolactone lyase (decyclizing), EC 5.5.1.1
   4-Fluoromuconolactone -> 3-Fluoro-cis,cis-muconate + H+  (cytosol)
   Genes: toy:FO059_13940

Genes: thc:TCCBUS3UF1_17280, lgl:AO203_08880, toy:FO059_13940

Subsystem: Fluorobenzoate degradation